Naphthalene degradation - Corynebacterium diphtheriae NCTC11397
KEGG pathway cdip00626
Organism: Corynebacterium diphtheriae NCTC11397 (Prokaryotes > Bacteria > Actinomycetota > Corynebacterium)
Projected from a reference pathway through KEGG orthologs, so not all of it need apply to this organism.
Class: Metabolism > Xenobiotics biodegradation and metabolism

Reactions
1-Hydroxymethylnaphthalene => 1-Naphthaldehyde. 1-Hydroxymethylnaphthalene + NAD+ <=> 1-Naphthaldehyde + NADH + H+ (R06917, EC 1.1.1.1). Catalysed by alcohol dehydrogenase, propanol-preferring: adhA (ERS451417_02139).
(2-Naphthyl)methanol => 2-Naphthaldehyde. (2-Naphthyl)methanol + NAD+ <=> 2-Naphthaldehyde + NADH + H+ (R06927, EC 1.1.1.1). Catalysed by alcohol dehydrogenase, propanol-preferring: adhA.
